One subsystem of AGORA2 Cutibacterium acnes HL002PA3, a genome-scale metabolic model of Cutibacterium acnes HL002PA3, version 2.01: 20 reactions and 9 genes.

1. S-adenosylmethione:2-demthylmenaquinole methyltransferase (menaquinone 8), EC 2.1.1.163
   2-Demethylmenaquinol 8 + S-Adenosyl-L-methionine → S-Adenosyl-L-homocysteine + H+ + Menaquinol 8  (cytosol)
   MetaNetX MNXR710

2. S-adenosylmethione:2-demthylmenaquinone methyltransferase (menaquinone 8)
   2-Demethylmenaquinone 8 + S-Adenosyl-L-methionine ⇌ S-Adenosyl-L-homocysteine + H+ + Menaquinone 8  (cytosol)
   Genes: 765117.3.2362.peg
   MetaNetX MNXR68360

3. Chorismate pyruvate lyase, EC 4.1.3.40
   chorismate → 4-hydroxybenzoate + Pyruvate  (cytosol)
   MetaNetX MNXR1161

4. Hydroxybenzoate octaprenyltransferase, EC 2.5.1.39
   4-hydroxybenzoate + all-trans-Octaprenyl diphosphate → 3-Octaprenyl-4-hydroxybenzoate + Diphosphate  (cytosol)
   MetaNetX MNXR55621

5. Octaprenyl-hydroxybenzoate decarboxylase, EC 4.1.1.-
   3-Octaprenyl-4-hydroxybenzoate + H+ → 2-Octaprenylphenol + CO2  (cytosol)
   MetaNetX MNXR3978

6. 2-Octaprenylphenol hydroxylase (anaerobic)
   2-Octaprenylphenol + 2 ATP + 3 H2O + NAD+ → 2-Octaprenyl-6-hydroxyphenol + 2 ADP + 3 H+ + NADH + 2 phosphate  (cytosol)
   MetaNetX MNXR3981

7. 2-octaprenyl-6-hydroxyphenol methylase, EC 2.1.1.222, 2.1.1.64
   2-Octaprenyl-6-hydroxyphenol + S-Adenosyl-L-methionine → 2-Octaprenyl-6-methoxyphenol + S-Adenosyl-L-homocysteine + H+  (cytosol)
   MetaNetX MNXR3953

8. 2-octaprenyl-6-methoxyphenol hydroxylase (anaerobic), EC 1.14.13.-
   2-Octaprenyl-6-methoxyphenol + 2 ATP + 3 H2O + NAD+ → 2-Octaprenyl-6-methoxy-1,4-benzoquinol + 2 ADP + 3 H+ + NADH + 2 phosphate  (cytosol)

9. 2-Octaprenyl-6-methoxy-benzoquinol methylase, EC 2.1.1.201
   2-Octaprenyl-6-methoxy-1,4-benzoquinol + S-Adenosyl-L-methionine → 2-Octaprenyl-3-methyl-6-methoxy- 1,4-benzoquinol + S-Adenosyl-L-homocysteine + H+  (cytosol)
   MetaNetX MNXR69584

10. 2-Octaprenyl-3-methyl-6-methoxy-1,4-benzoquinol hydroxylase (anaerobic), EC 1.14.13.-
   2-Octaprenyl-3-methyl-6-methoxy- 1,4-benzoquinol + 2 ATP + 3 H2O + NAD+ → 2-Octaprenyl-3-methyl-5-hydroxy-6-methoxy-1,4-benzoquinol + 2 ADP + 3 H+ + NADH + 2 phosphate  (cytosol)
   MetaNetX MNXR69587

11. 3-Dimethylubiquinonol 3-methyltransferase, EC 2.1.1.64
   2-Octaprenyl-3-methyl-5-hydroxy-6-methoxy-1,4-benzoquinol + S-Adenosyl-L-methionine → S-Adenosyl-L-homocysteine + H+ + Ubiquinol-8  (cytosol)
   MetaNetX MNXR1632

12. isochorismate synthase, EC 5.4.99.6
   chorismate ⇌ Isochorismate  (cytosol)
   Genes: 765117.3.1959.peg
   MetaNetX MNXR3070

13. 2-succinyl-5-enolpyruvyl-6-hydroxy-3-cyclohexene-1-carboxylic-acid synthase, EC 2.2.1.9
   2-Oxoglutarate + H+ + Isochorismate → 2-Succinyl-5-enolpyruvyl-6-hydroxy-3-cyclohexene-1-carboxylate + CO2  (cytosol)
   Genes: 765117.3.1960.peg
   MetaNetX MNXR57284

14. 2-succinyl-6-hydroxy-2,4-cyclohexadiene-1-carboxylate synthase, EC 4.2.99.20
   2-Succinyl-5-enolpyruvyl-6-hydroxy-3-cyclohexene-1-carboxylate → 2-Succinyl-6-hydroxy-2,4-cyclohexadiene-1-carboxylate + Pyruvate  (cytosol)
   MetaNetX MNXR57288

15. O-succinylbenzoate-CoA synthase, EC 4.2.1.-
   2-Succinyl-6-hydroxy-2,4-cyclohexadiene-1-carboxylate → H2O + o-Succinylbenzoate  (cytosol)
   Genes: 765117.3.1961.peg
   MetaNetX MNXR4945

16. o-succinylbenzoate-CoA ligase, EC 6.2.1.26
   ATP + CoA + o-Succinylbenzoate → AMP + Diphosphate + O-Succinylbenzoyl-CoA  (cytosol)
   Genes: 765117.3.1956.peg
   MetaNetX MNXR4944

17. 1,4-dihydroxy-2-naphthoyl-CoA synthase
   H+ + O-Succinylbenzoyl-CoA → 1,4-Dihydroxy-2-naphthoyl-CoA + H2O  (cytosol)
   Genes: HMPREF9615_RS02115

18. 1,4-dihydroxy-2-naphthoyl-CoA hydrolase
   1,4-Dihydroxy-2-naphthoyl-CoA + H2O → CoA + 1,4-Dihydroxy-2-naphthoate + H+  (cytosol)
   Genes: 765117.3.2079.peg

19. 1,4-dihydroxy-2-naphthoate octaprenyltransferase
   1,4-Dihydroxy-2-naphthoate + all-trans-Octaprenyl diphosphate → 2-Demethylmenaquinone 8 + CO2 + H+ + Diphosphate  (cytosol)
   Genes: 765117.3.2370.peg

20. naphthoate synthase, EC 4.1.3.36
   O-Succinylbenzoyl-CoA → CoA + 1,4-Dihydroxy-2-naphthoate  (cytosol)
   Genes: 765117.3.1955.peg
   MetaNetX MNXR3857

Subsystem: Ubiquinone and other terpenoid-quinone biosynthesis